Cardiolipin Biosynthesis CL(20:4(5Z,8Z,11Z,14Z)/16:1(9Z)/22:5(7Z,10Z,13Z,16Z,19Z)/20:4(5Z,8Z,11Z,14Z)) (SMP0095081, PW096102)

Organism: Rattus norvegicus
Category: Metabolic

Description
Cardiolipin (CL) is an important component of the inner mitochondrial membrane where it constitutes about 20% of the total lipid composition. It is essential for the optimal function of numerous enzymes that are involved in mitochondrial energy metabolism (Wikipedia). Cardiolipin biosynthesis occurs mainly in the mitochondria, but there also exists an alternative synthesis route for CDP-diacylglycerol that takes place in the endoplasmic reticulum. This second route may supplement this pathway. All membrane-localized enzymes are coloured dark green in the image. First, dihydroxyacetone phosphate (or glycerone phosphate) from glycolysis is used by the cytosolic enzyme glycerol-3-phosphate dehydrogenase [NAD(+)] to synthesize sn-glycerol 3-phosphate. Second, the mitochondrial outer membrane enzyme glycerol-3-phosphate acyltransferase esterifies an acyl-group to the sn-1 position of sn-glycerol 3-phosphate to form 1-acyl-sn-glycerol 3-phosphate (lysophosphatidic acid or LPA). Third, the enzyme 1-acyl-sn-glycerol-3-phosphate acyltransferase converts LPA into phosphatidic acid (PA or 1,2-diacyl-sn-glycerol 3-phosphate) by esterifying an acyl-group to the sn-2 position of the glycerol backbone. PA is then transferred to the inner mitochondrial membrane to continue cardiolipin synthesis. Fourth, magnesium-dependent phosphatidate cytidylyltransferase catalyzes the conversion of PA into CDP-diacylglycerol. Fifth, CDP-diacylglycerol--glycerol-3-phosphate 3-phosphatidyltransferase synthesizes phosphatidylglycerophosphate (PGP). Sixth, phosphatidylglycerophosphatase and protein-tyrosine phosphatase dephosphorylates PGP to form phosphatidylglycerol (PG). Last, cardiolipin synthase catalyzes the synthesis of cardiolipin by transferring a phosphatidyl group from a second CDP-diacylglycerol to PG. It requires a divalent metal cation cofactor.

Reactions and transport
1. NADH + Dihydroxyacetone phosphate + Hydrogen Ion => NAD + Glycerol 3-phosphate; enzyme: Glycerol-3-phosphate dehydrogenase [NAD(+)], cytoplasmic (Gpd1l)
2. Arachidonyl-CoA + Glycerol 3-phosphate => Coenzyme A + LPA(20:4(5Z,8Z,11Z,14Z)/0:0); enzyme: Glycerol-3-phosphate acyltransferase 2, mitochondrial (Gpat2)
3. LPA(20:4(5Z,8Z,11Z,14Z)/0:0) + Palmitoleyl-CoA => Coenzyme A + PA(20:4(5Z,8Z,11Z,14Z)/16:1(9Z)); enzyme: 1-acylglycerol-3-phosphate O-acyltransferase 1
4. Transport: PA(20:4(5Z,8Z,11Z,14Z)/16:1(9Z)) [Mitochondrial Outer Membrane] => PA(20:4(5Z,8Z,11Z,14Z)/16:1(9Z)) [Mitochondrial Inner Membrane]
5. Cytidine triphosphate + PA(20:4(5Z,8Z,11Z,14Z)/16:1(9Z)) => Pyrophosphate + CDP-DG(20:4(5Z,8Z,11Z,14Z)/16:1(9Z)); enzyme: Phosphatidate cytidylyltransferase (Cds2); EC 2.7.7.41
6. Glycerol 3-phosphate + CDP-DG(20:4(5Z,8Z,11Z,14Z)/16:1(9Z)) => Cytidine monophosphate + PGP(20:4(5Z,8Z,11Z,14Z)/16:1(9Z)); enzyme: CDP-diacylglycerol--glycerol-3-phosphate 3-phosphatidyltransferase (Pgs1); EC 2.7.8.5
7. Water + PGP(20:4(5Z,8Z,11Z,14Z)/16:1(9Z)) => PG(20:4(5Z,8Z,11Z,14Z)/16:1(9Z)) + Phosphate; enzyme: Phosphatidylglycerophosphatase and protein-tyrosine phosphatase 1 (Ptpmt1)
8. CDP-DG(22:5(7Z,10Z,13Z,16Z,19Z)/20:4(5Z,8Z,11Z,14Z)) + PG(20:4(5Z,8Z,11Z,14Z)/16:1(9Z)) => Cytidine monophosphate + CL(20:4(5Z,8Z,11Z,14Z)/16:1(9Z)/22:5(7Z,10Z,13Z,16Z,19Z)/20:4(5Z,8Z,11Z,14Z)); enzyme: Cardiolipin synthase (CMP-forming) (Crls1)

Linked pathways
Glycolysis via Dihydroxyacetone phosphate

Proteins
Phosphatidate cytidylyltransferase (Cds2, G3V8W2); Phosphatidylglycerophosphatase and protein-tyrosine phosphatase 1 (Ptpmt1, G3V7B6); CDP-diacylglycerol--glycerol-3-phosphate 3-phosphatidyltransferase (Pgs1, D4A5W8); Cardiolipin synthase (CMP-forming) (Crls1, Q5U2V5); Glycerol-3-phosphate dehydrogenase [NAD(+)] (Gpd1l, D3ZAP9); Glycerol-3-phosphate acyltransferase 2, mitochondrial (Gpat2, D3ZI76); 1-acylglycerol-3-phosphate O-acyltransferase 1

Metabolites
Arachidonyl-CoA; CDP-DG(20:4(5Z,8Z,11Z,14Z)/16:1(9Z)); CDP-DG(22:5(7Z,10Z,13Z,16Z,19Z)/20:4(5Z,8Z,11Z,14Z)); CL(20:4(5Z,8Z,11Z,14Z)/16:1(9Z)/22:5(7Z,10Z,13Z,16Z,19Z)/20:4(5Z,8Z,11Z,14Z)); Coenzyme A; Cytidine monophosphate; Cytidine triphosphate; Dihydroxyacetone phosphate; Glycerol 3-phosphate; Hydrogen Ion; LPA(20:4(5Z,8Z,11Z,14Z)/0:0); NAD; NADH; PA(20:4(5Z,8Z,11Z,14Z)/16:1(9Z)); PG(20:4(5Z,8Z,11Z,14Z)/16:1(9Z)); PGP(20:4(5Z,8Z,11Z,14Z)/16:1(9Z)); Palmitoleyl-CoA; Phosphate; Pyrophosphate; Water